Pathway: Chloroalkane and chloroalkene degradation - Enterobacter cloacae ECNIH4
KEGG pathway ecln00625
Organism: Enterobacter cloacae ECNIH4 (Prokaryotes > Bacteria > Enterobacteria > Enterobacter)
Genes are placed on KEGG's reference pathway by orthology. The organism may not use every step.
Class: Metabolism > Xenobiotics biodegradation and metabolism

Reactions
Chloroacetaldehyde => Chloroacetic acid. Chloroacetaldehyde + NAD+ + H2O <=> Chloroacetic acid + NADH + H+ (R05286, EC 1.2.1.3). Catalysed by aldehyde dehydrogenase (NAD+): ECNIH4_19990.
trans-3-Chloro-2-propene-1-ol => trans-3-Chloroallyl aldehyde. trans-3-Chloro-2-propene-1-ol + NAD+ <=> trans-3-Chloroallyl aldehyde + NADH + H+ (R05233, EC 1.1.1.1). Catalysed by alcohol dehydrogenase: ECNIH4_16820; S-(hydroxymethyl)glutathione dehydrogenase / alcohol dehydrogenase: ECNIH4_03855, ECNIH4_12025; acetaldehyde dehydrogenase / alcohol dehydrogenase: ECNIH4_10155; alcohol dehydrogenase, propanol-preferring: adhP (ECNIH4_11370).
trans-3-Chloroallyl aldehyde => trans-3-Chloroacrylic acid. trans-3-Chloroallyl aldehyde + H2O <=> trans-3-Chloroacrylic acid + 2 H+ (R05237, EC 1.2.1.3). Catalysed by aldehyde dehydrogenase (NAD+): ECNIH4_19990.
cis-3-Chloro-2-propene-1-ol => cis-3-Chloroallyl aldehyde. cis-3-Chloro-2-propene-1-ol + NAD+ <=> cis-3-Chloroallyl aldehyde + NADH + H+ (R05234, EC 1.1.1.1). Catalysed by alcohol dehydrogenase: ECNIH4_16820; S-(hydroxymethyl)glutathione dehydrogenase / alcohol dehydrogenase: ECNIH4_03855, ECNIH4_12025; acetaldehyde dehydrogenase / alcohol dehydrogenase: ECNIH4_10155; alcohol dehydrogenase, propanol-preferring: adhP.
cis-3-Chloroallyl aldehyde => cis-3-Chloroacrylic acid. cis-3-Chloroallyl aldehyde + H2O <=> cis-3-Chloroacrylic acid + 2 H+ (R05238, EC 1.2.1.3). Catalysed by aldehyde dehydrogenase (NAD+): ECNIH4_19990.
